Reactions with no subsystem in Fructilactobacillus fructivorans (part 2 of 2)
Subsystem of Lactobacillus fructivorans DmCS_002 (Tjmoutinho/Lactobacillus), a genome-scale metabolic model of Fructilactobacillus fructivorans. It holds 240 reactions and 164 genes.

reaction | equation | compartment | EC | gene rule | PMID
rxn05437_c: 12-methyl-trans-tetra-dec-2-enoyl-ACP:NAD+ oxidoreductase (A-specific) | NADH + H+ + 12-methyl-trans-tetra-dec-2-enoyl-ACP => NAD + 12-methyl-tetra-decanoyl-ACP | cytosol | 1.3.1.0 | 1614_._7_._peg_._714 | -
rxn05379_c: 12-methyl-tetra-decanoyl-ACP:malonyl-[acyl-carrier-protein] C-acyltransferase (decarboxylating) | Malonyl-acyl-carrierprotein- + 12-methyl-tetra-decanoyl-ACP => CO2 + ACP + 14-methyl-3-oxo-hexa-decanoyl-ACP | cytosol | 2.3.1.0 | (1614_._7_._peg_._121 or 1614_._7_._peg_._719) and (1614_._7_._peg_._125 or 1614_._7_._peg_._717) | -
rxn05380_c: 14-methyl-3-oxo-hexa-decanoyl-ACP:NADP+ oxidoreductase | NADPH + H+ + 14-methyl-3-oxo-hexa-decanoyl-ACP => NADP + 14-methyl-3-hydroxy-hexa-decanoyl-ACP | cytosol | 1.1.1.0 | - | -
rxn05381_c: 14-methyl-3-hydroxy-hexa-decanoyl-ACP hydro-lyase | 14-methyl-3-hydroxy-hexa-decanoyl-ACP => H2O + 14-methyl-trans-hexa-dec-2-enoyl-ACP | cytosol | 4.2.1.0 | - | -
rxn05438_c: 14-methyl-trans-hexa-dec-2-enoyl-ACP:NAD+ oxidoreductase (A-specific) | NADH + H+ + 14-methyl-trans-hexa-dec-2-enoyl-ACP => NAD + 14-methyl-hexa-decanoyl-ACP | cytosol | 1.3.1.0 | 1614_._7_._peg_._714 | -
rxn13783_c: DNA replication | => DNA replication | cytosol | - | 1614_._7_._peg_._1057 and 1614_._7_._peg_._20 and 1614_._7_._peg_._21 and 1614_._7_._peg_._27 and 1614_._7_._peg_._360 and 1614_._7_._peg_._363 and 1614_._7_._peg_._364 and 1614_._7_._peg_._367 and 1614_._7_._peg_._368 and 1614_._7_._peg_._38 and 1614_._7_._peg_._47 and 1614_._7_._peg_._48 and 1614_._7_._peg_._497 and 1614_._7_._peg_._53 and 1614_._7_._peg_._547 and 1614_._7_._peg_._560 and 1614_._7_._peg_._894 and 1614_._7_._peg_._900 and 1614_._7_._peg_._972 | -
rxn03046_c: ATP:guanidinoethyyl-methyl-phosphate phosphotransferase | ATP + Guanidinoethyl methyl phosphate <=> ADP + H+ + N'-Phosphoguanidinoethyl methyl phosphate | cytosol | 2.7.3.7 | 1614_._7_._peg_._688 | -
rxn00771_c: ATP:D-ribose-5-phosphate 1-phosphotransferase | ATP + H+ + ribose-5-phosphate <=> ADP + Ribose 1,5-bisphosphate | cytosol | 2.7.1.18 | 1614_._7_._peg_._803 | -
rxn10225_c: isohexadecanoyl-phosphatidate cytidylyltransferase | CTP + 1,2-diisohexadecanoyl-sn-glycerol 3-phosphate <=> PPi + H+ + CDP-1,2-diisohexadecanoylglycerol | cytosol | 2.7.7.41 | 1614_._7_._peg_._110 | -
rxn10264_c: isohexadecanoyl-CDPdiacylglycerol:sn-glycerol-3-phosphate 3-phosphatidyltransferase | Glycerol-3-phosphate + CDP-1,2-diisohexadecanoylglycerol <=> CMP + Diisohexadecanoylphosphatidylglycerophosphate | cytosol | 2.7.8.5 | 1614_._7_._peg_._763 | -
rxn03463_c: rxn03463 | CMP-N-acetylneuraminate + GT1a <=> CMP + H+ + GQ1 | cytosol | 2.4.99.8 | 1614_._7_._peg_._541 | -
rxn05814_c: ATP:nucleoside-phosphate phosphotransferase | ATP + Nucleoside phosphate <=> ADP + NDP | cytosol | 2.7.4.4 | 1614_._7_._peg_._544 | -
rxn08308_c: CDP-diacylglycerol synthetase (n-C14:1) | CTP + 1,2-ditetradec-7-enoyl-sn-glycerol 3-phosphate <=> PPi + H+ + CDP-1,2-ditetradec-7-enoylglycerol | cytosol | 2.7.7.41 | 1614_._7_._peg_._110 | -
rxn09110_c: Phosphatidylglycerol synthase (n-C14:1) | Glycerol-3-phosphate + CDP-1,2-ditetradec-7-enoylglycerol <=> CMP + Phosphatidylglycerophosphate ditetradec-7-enoyl | cytosol | 2.7.8.5 | 1614_._7_._peg_._763 | -
rxn03185_c: rxn03185 | CMP-N-acetylneuraminate + GD1a <=> CMP + H+ + GT1b | cytosol | 2.4.99.8 | 1614_._7_._peg_._541 | -
rxn02687_c: rxn02687 | NAD + (R)-Mandelate <=> NADH + H+ + Benzoylformate | cytosol | 1.1.1.379, 1.2.1.- | 1614_._7_._peg_._679 | -
rxn02703_c: ATP:sedoheptulose 1-phosphotransferase | ATP + Volemulose <=> ADP + Sedoheptulose 1-phosphate | cytosol | 2.7.1.3 | 1614_._7_._peg_._659 | -
rxn08521_c: reduced-riboflavin:NAD+ oxidoreductase | NADH + 2 H+ + Riboflavin <=> NAD + Reduced riboflavin | cytosol | 1.5.1.30, 1.5.1.41 | 1614_._7_._peg_._538 | -
rxn10060_c: NAD kinase (dTTP) | NAD + TTP <=> NADP + H+ + dTDP | cytosol | 2.7.1.23 | 1614_._7_._peg_._704 | -
rxn12638_c: methionyl aminopeptidase | H2O + gly-pro-L => Glycine + L-Proline | cytosol | - | 1614_._7_._peg_._611 | -
rxn10222_c: isotetradecanoyl-phosphatidate cytidylyltransferase | CTP + 1,2-diisotetradecanoyl-sn-glycerol 3-phosphate <=> PPi + H+ + CDP-1,2-diisotetradecanoylglycerol | cytosol | 2.7.7.41 | 1614_._7_._peg_._110 | -
rxn10261_c: isotetradecanoyl-CDPdiacylglycerol:sn-glycerol-3-phosphate 3-phosphatidyltransferase | Glycerol-3-phosphate + CDP-1,2-diisotetradecanoylglycerol <=> CMP + Diisotetradecanoylphosphatidylglycerophosphate | cytosol | 2.7.8.5 | 1614_._7_._peg_._763 | -
rxn08792_c: lactate oxidation | L-Lactate + Ubiquinone-8 => Pyruvate + Ubiquinol-8 | cytosol | 1.1.2.3 | 1614_._7_._peg_._1118 or 1614_._7_._peg_._396 | -
rxn03848_c: Biuret amidohydrolase | H2O + H+ + Biuret <=> CO2 + NH3 + Urea | cytosol | 3.5.1.84 | 1614_._7_._peg_._1070 | -
rxn05450_c: 14-methyl-trans-pentadec-2-enoyl-ACP:NAD+ oxidoreductase (A-specific) | NADH + H+ + 14-methyl-trans-pentadec-2-enoyl-ACP => NAD + 14-methyl-pentadecanoyl-ACP | cytosol | 1.3.1.0 | 1614_._7_._peg_._714 | -
rxn03406_c: Undecaprenyl-diphospho-N-acetylmuramoyl-(N-acetylglucosamine)- | ATP + NH3 + Undecaprenyl-diphospho-N-acetylmuramoyl-(N-acetylglucosamine)-L-alanyl-D-glutamyl-L-lysyl-D-alanyl-D-alanine => ADP + Phosphate + H+ + Undecaprenyl-diphospho-N-acetylmuramoyl-(N-acetylglucosamine)-L-alanyl-D-glutaminyl-L-lysyl-D-alanyl-D-alanine | cytosol | 6.3.1.2 | 1614_._7_._peg_._934 | -
rxn05448_c: 10-methyl-trans-undec-2-enoyl-ACP:NAD+ oxidoreductase (A-specific) | NADH + H+ + 10-methyl-trans-undec-2-enoyl-ACP => NAD + 10-methyl-undecanoyl-ACP | cytosol | 1.3.1.0 | 1614_._7_._peg_._714 | -
rxn05425_c: 10-methyl-undecanoyl-ACP:malonyl-[acyl-carrier-protein] C-acyltransferase (decarboxylating) | Malonyl-acyl-carrierprotein- + 10-methyl-undecanoyl-ACP => CO2 + ACP + 12-methyl-3-oxo-tridecanoyl-ACP | cytosol | 2.3.1.0 | (1614_._7_._peg_._121 or 1614_._7_._peg_._719) and (1614_._7_._peg_._125 or 1614_._7_._peg_._717) | -
rxn05446_c: 6-methyl-trans-hept-2-enoyl-ACP:NAD+ oxidoreductase (A-specific) | NADH + H+ + 6-methyl-trans-hept-2-enoyl-ACP => NAD + 6-methyl-heptanoyl-ACP | cytosol | 1.3.1.0 | 1614_._7_._peg_._714 | -
rxn05417_c: 6-methyl-heptanoyl-ACP:malonyl-[acyl-carrier-protein] C-acyltransferase (decarboxylating) | Malonyl-acyl-carrierprotein- + 6-methyl-heptanoyl-ACP => CO2 + ACP + 8-methyl-3-oxo-nonanoyl-ACP | cytosol | 2.3.1.0 | (1614_._7_._peg_._121 or 1614_._7_._peg_._719) and (1614_._7_._peg_._125 or 1614_._7_._peg_._717) | -
rxn09562_c: guanylate kinase (GMP:dATP) | H+ + dATP + GMP <=> GDP + dADP | cytosol | - | 1614_._7_._peg_._544 | -
rxn03282_c: rxn03282 | NAD + 5beta-Cholestane-3alpha,7alpha,26-triol <=> NADH + H+ + 3alpha,7alpha-Dihydroxy-5beta-cholestan-26-al | cytosol | 1.1.1.1 | 1614_._7_._peg_._1239 or 1614_._7_._peg_._136 or 1614_._7_._peg_._402 or 1614_._7_._peg_._449 | -
rxn01259_c: Isomaltose 6-alpha-D-glucanohydrolase | H2O + Brachiose => 2 D-Glucose | cytosol | 3.2.1.10 | 1614_._7_._peg_._315 | -
rxn08934_c: Maltodextrin glucosidase (maltopentaose) | H2O + Maltopentaose <=> D-Glucose + Maltotetraose | cytosol | - | 1614_._7_._peg_._315 | -
rxn00013_c: D-Glucose-1-phosphate:D-glucose-1-phosphate 6-phosphotransferase | 2 H+ + 2 Glucose-1-phosphate <=> D-Glucose + D-glucose-1,6-biphosphate | cytosol | 2.7.1.41 | 1614_._7_._peg_._239 | -
rxn08935_c: Maltodextrin glucosidase (maltohexaose) | H2O + Maltohexaose <=> D-Glucose + Maltopentaose | cytosol | - | 1614_._7_._peg_._315 | -
rxn08933_c: Maltodextrin glucosidase (maltotetraose) | H2O + Maltotetraose <=> D-Glucose + Amylotriose | cytosol | - | 1614_._7_._peg_._315 | -
rxn00223_c: D-glucose aldose-ketose-isomerase | D-Glucose <=> D-Fructose | cytosol | 5.3.1.5 | 1614_._7_._peg_._814 | -
rxn00547_c: ATP:D-fructose 6-phosphotransferase | ATP + D-Fructose <=> ADP + H+ + D-fructose-6-phosphate | cytosol | 2.7.1.1, 2.7.1.4 | 1614_._7_._peg_._375 | -
rxn00557_c: ITP:D-fructose-6-phosphate 1-phosphotransferase | ITP + D-fructose-6-phosphate <=> H+ + IDP + D-fructose-1,6-bisphosphate | cytosol | 2.7.1.11 | 1614_._7_._peg_._462 or 1614_._7_._peg_._685 | -
rxn00556_c: UTP:D-fructose-6-phosphate 1-phosphotransferase | UTP + D-fructose-6-phosphate <=> UDP + H+ + D-fructose-1,6-bisphosphate | cytosol | 2.7.1.11 | 1614_._7_._peg_._462 or 1614_._7_._peg_._685 | -
rxn04043_c: ADP:D-fructose-6-phosphate 1-phosphotransferase | ADP + D-fructose-6-phosphate <=> AMP + 2 H+ + D-fructose-1,6-bisphosphate | cytosol | 2.7.1.146 | 1614_._7_._peg_._376 | -
rxn00554_c: CTP:D-fructose-6-phosphate 1-phosphotransferase | CTP + D-fructose-6-phosphate <=> H+ + CDP + D-fructose-1,6-bisphosphate | cytosol | 2.7.1.11 | 1614_._7_._peg_._462 or 1614_._7_._peg_._685 | -
rxn00559_c: D-mannose-6-phosphate aldose-ketose-isomerase | D-mannose-6-phosphate <=> D-fructose-6-phosphate | cytosol | 5.3.1.8 | 1614_._7_._peg_._1216 | -
rxn00558_c: D-glucose-6-phosphate aldose-ketose-isomerase | D-glucose-6-phosphate <=> D-fructose-6-phosphate | cytosol | 5.3.1.9 | 1614_._7_._peg_._814 | -
rxn08936_c: Maltodextrin glucosidase (maltoheptaose) | H2O + Maltoheptaose <=> D-Glucose + Maltohexaose | cytosol | - | 1614_._7_._peg_._315 | -
rxn13784_c: RNA transcription | => RNA transcription | cytosol | - | 1614_._7_._peg_._1016 and 1614_._7_._peg_._1017 and 1614_._7_._peg_._105 and 1614_._7_._peg_._352 and 1614_._7_._peg_._353 and 1614_._7_._peg_._370 and 1614_._7_._peg_._559 and 1614_._7_._peg_._58 and 1614_._7_._peg_._984 | -
rxn02584_c: N-Methylhexanamide amidohydrolase | H2O + N-Methylhexanamide <=> Methanamine + Hexanoate | cytosol | 3.5.1.39 | 1614_._7_._peg_._762 | -
rxn08306_c: CDP-diacylglycerol synthetase (n-C12:0) | CTP + 1,2-didodecanoyl-sn-glycerol 3-phosphate <=> PPi + H+ + CDP-1,2-didodecanoylglycerol | cytosol | 2.7.7.41 | 1614_._7_._peg_._110 | -
rxn09108_c: Phosphatidylglycerol synthase (n-C12:0) | Glycerol-3-phosphate + CDP-1,2-didodecanoylglycerol <=> CMP + Phosphatidylglycerophosphate didodecanoyl | cytosol | 2.7.8.5 | 1614_._7_._peg_._763 | -
rxn03618_c: formaldehyde:NAD+ oxidoreductase (mycothiol-formylating) | NAD + Formaldehyde + Mycothiol <=> NADH + H+ + S-Formylmycothiol | cytosol | 1.2.1.-, 1.2.1.66 | 1614_._7_._peg_._679 | -
rxn12643_c: aminopeptidase | H2O + Ala-Leu => L-Alanine + L-Leucine | cytosol | 3.4.13.18 | 1614_._7_._peg_._611 | -
rxn05872_c: Secondary_alcohol:NAD+ oxidoreductase | NAD + Secondary alcohol <=> NADH + H+ + Ketone | cytosol | 1.1.1.1 | 1614_._7_._peg_._1239 or 1614_._7_._peg_._136 or 1614_._7_._peg_._402 or 1614_._7_._peg_._449 | -
rxn13782_c: Protein biosynthesis | => Protein biosynthesis | cytosol | - | 1614_._7_._peg_._1000 and 1614_._7_._peg_._1001 and 1614_._7_._peg_._1002 and 1614_._7_._peg_._1003 and 1614_._7_._peg_._1004 and 1614_._7_._peg_._1005 and 1614_._7_._peg_._1006 and 1614_._7_._peg_._1007 and 1614_._7_._peg_._1008 and 1614_._7_._peg_._1009 and 1614_._7_._peg_._1010 and 1614_._7_._peg_._1012 and 1614_._7_._peg_._1013 and 1614_._7_._peg_._1055 and 1614_._7_._peg_._1085 and 1614_._7_._peg_._1106 and 1614_._7_._peg_._1111 and 1614_._7_._peg_._1128 and 1614_._7_._peg_._1144 and 1614_._7_._peg_._1150 and 1614_._7_._peg_._116 and 1614_._7_._peg_._1204 and 1614_._7_._peg_._1230 and 1614_._7_._peg_._254 and 1614_._7_._peg_._357 and 1614_._7_._peg_._359 and 1614_._7_._peg_._361 and 1614_._7_._peg_._369 and 1614_._7_._peg_._458 and 1614_._7_._peg_._474 and 1614_._7_._peg_._498 and 1614_._7_._peg_._500 and 1614_._7_._peg_._501 and 1614_._7_._peg_._511 and 1614_._7_._peg_._517 and 1614_._7_._peg_._518 and 1614_._7_._peg_._532 and 1614_._7_._peg_._534 and 1614_._7_._peg_._548 and 1614_._7_._peg_._553 and 1614_._7_._peg_._564 and 1614_._7_._peg_._568 and 1614_._7_._peg_._60 and 1614_._7_._peg_._61 and 1614_._7_._peg_._68 and 1614_._7_._peg_._686 and 1614_._7_._peg_._75 and 1614_._7_._peg_._751 and 1614_._7_._peg_._773 and 1614_._7_._peg_._777 and 1614_._7_._peg_._820 and 1614_._7_._peg_._908 and 1614_._7_._peg_._909 and 1614_._7_._peg_._916 and 1614_._7_._peg_._967 and 1614_._7_._peg_._968 and 1614_._7_._peg_._969 and 1614_._7_._peg_._977 and 1614_._7_._peg_._978 and 1614_._7_._peg_._983 and 1614_._7_._peg_._985 and 1614_._7_._peg_._986 and 1614_._7_._peg_._990 and 1614_._7_._peg_._991 and 1614_._7_._peg_._992 and 1614_._7_._peg_._993 and 1614_._7_._peg_._994 and 1614_._7_._peg_._995 and 1614_._7_._peg_._996 and 1614_._7_._peg_._997 and 1614_._7_._peg_._998 and 1614_._7_._peg_._999 | -
rxn08310_c: CDP-diacylglycerol synthetase (n-C16:1) | CTP + 1,2-dihexadec-9-enoyl-sn-glycerol 3-phosphate <=> PPi + H+ + CDP-1,2-dihexadec-9-enoylglycerol | cytosol | 2.7.7.41 | 1614_._7_._peg_._110 | -
rxn09112_c: Phosphatidylglycerol synthase (n-C16:1) | Glycerol-3-phosphate + CDP-1,2-dihexadec-9-enoylglycerol <=> CMP + Phosphatidylglycerophosphate dihexadec-9-enoyl | cytosol | 2.7.8.5 | 1614_._7_._peg_._763 | -
rxn10224_c: anteisopentadecanoyl-phosphatidate cytidylyltransferase | CTP + 1,2-dianteisopentadecanoyl-sn-glycerol 3-phosphate <=> PPi + H+ + CDP-1,2-dianteisopentadecanoylglycerol | cytosol | 2.7.7.41 | 1614_._7_._peg_._110 | -
rxn10263_c: anteisopentadecanoyl-CDPdiacylglycerol:sn-glycerol-3-phosphate 3-phosphatidyltransferase | Glycerol-3-phosphate + CDP-1,2-dianteisopentadecanoylglycerol <=> CMP + Dianteisopentadecanoylphosphatidylglycerophosphate | cytosol | 2.7.8.5 | 1614_._7_._peg_._763 | -
rxn09989_c: Maltodextrin glucosidase (dextrin) | 5 H2O + Dextrin => 6 D-Glucose | cytosol | - | 1614_._7_._peg_._315 | -
rxn02737_c: UDPglucosamine 4-epimerase | UDP-glucosamine <=> UDP-galactosamine | cytosol | 5.1.3.16 | 1614_._7_._peg_._148 | -
rxn00265_c: citrate oxaloacetate-lyase (forming acetate from the pro-S carboxymethyl group of citrate) | Citrate <=> Acetate + Oxaloacetate | cytosol | 4.1.3.6 | 1614_._7_._peg_._1031 or 1614_._7_._peg_._1030 or 1614_._7_._peg_._1032 | -
rxn01754_c: ATP:erythritol 4-phosphotransferase | ATP + Phycite <=> ADP + D-Erythritol 4-phosphate | cytosol | 2.7.1.27 | 1614_._7_._peg_._1201 or 1614_._7_._peg_._571 | -
rxn05460_c: 3-Oxooctodecanoyl-ACP:malonyl-[acyl-carrier-protein] C-acyltransferase (decarboxylating) | hexadecanoyl-acp + Malonyl-acyl-carrierprotein- => CO2 + ACP + 3-Oxooctodecanoyl-ACP | cytosol | 2.3.1.0 | (1614_._7_._peg_._121 or 1614_._7_._peg_._719) and (1614_._7_._peg_._125 or 1614_._7_._peg_._717) | -
rxn04132_c: rxn04132 | H2O + 5-Hydroxyisourate => CO2 + H+ + (R)-Allantoin | cytosol | - | - | -
rxn08793_c: L-Lactate dehydrogenase (menaquinone) | L-Lactate + Menaquinone 8 => Pyruvate + Menaquinol 8 | cytosol | 1.1.2.3 | 1614_._7_._peg_._1118 or 1614_._7_._peg_._396 | -
rxn06197_c: ATP:protein-L-histidine N(pi)-phosphotransferase | ATP + Protein histidine <=> ADP + H+ + Protein N-pros-phosphohistidine | cytosol | 2.7.13.1 | 1614_._7_._peg_._728 | -
rxn08312_c: CDP-diacylglycerol synthetase (n-C18:1) | CTP + 1,2-dioctadec-11-enoyl-sn-glycerol 3-phosphate <=> PPi + H+ + CDP-1,2-dioctadec-11-enoylglycerol | cytosol | 2.7.7.41 | 1614_._7_._peg_._110 | -
rxn09114_c: Phosphatidylglycerol synthase (n-C18:1) | Glycerol-3-phosphate + CDP-1,2-dioctadec-11-enoylglycerol <=> CMP + Phosphatidylglycerophosphate dioctadec-11-enoyl | cytosol | 2.7.8.5 | 1614_._7_._peg_._763 | -
rxn06750_c: rxn06750 | CMP-N-acetylneuraminate + GM2 <=> CMP + H+ + GD2 | cytosol | 2.4.99.8 | 1614_._7_._peg_._541 | -
rxn08309_c: CDP-diacylglycerol synthetase (n-C16:0) | CTP + 1,2-dihexadecanoyl-sn-glycerol 3-phosphate <=> PPi + H+ + CDP-1,2-dihexadecanoylglycerol | cytosol | 2.7.7.41 | 1614_._7_._peg_._110 | -
rxn09111_c: Phosphatidylglycerol synthase (n-C16:0) | Glycerol-3-phosphate + CDP-1,2-dihexadecanoylglycerol <=> CMP + Phosphatidylglycerophosphate dihexadecanoyl | cytosol | 2.7.8.5 | 1614_._7_._peg_._763 | -
rxn03892_c: PPTT | Isopentenyldiphosphate + pendp => PPi + H+ + all-trans-Hexaprenyl diphosphate | cytosol | 2.5.1.-, 2.5.1.33 | 1614_._7_._peg_._281 | -
rxn03891_c: trans-hexaprenyltranstransferase | Isopentenyldiphosphate + all-trans-Hexaprenyl diphosphate => PPi + H+ + all-trans-Heptaprenyl diphosphate | cytosol | 2.5.1.-, 2.5.1.30 | 1614_._7_._peg_._281 | -
rxn12008_c: rxn12008 | Isopentenyldiphosphate + all-trans-Heptaprenyl diphosphate => PPi + H+ + Farnesylfarnesylgeraniol | cytosol | 2.5.1.- | - | -
rxn05445_c: 4-methyl-trans-pent-2-enoyl-ACP:NAD+ oxidoreductase (A-specific) | NADH + H+ + 4-methyl-trans-pent-2-enoyl-ACP => NAD + 4-methyl-pentanoyl-ACP | cytosol | 1.3.1.0 | 1614_._7_._peg_._714 | -
rxn05413_c: 4-methyl-pentanoyl-ACP:malonyl-[acyl-carrier-protein] C-acyltransferase (decarboxylating) | Malonyl-acyl-carrierprotein- + 4-methyl-pentanoyl-ACP => CO2 + ACP + 6-methyl-3-oxo-heptanoyl-ACP | cytosol | 2.3.1.0 | (1614_._7_._peg_._121 or 1614_._7_._peg_._719) and (1614_._7_._peg_._125 or 1614_._7_._peg_._717) | -
rxn05882_c: 2-oxo-acid carboxy-lyase (aldehyde-forming) | H+ + 2-Oxo acid <=> CO2 + RCHO | cytosol | 4.1.1.1 | 1614_._7_._peg_._1258 | -
rxn05449_c: 12-methyl-trans-tridec-2-enoyl-ACP:NAD+ oxidoreductase (A-specific) | NADH + H+ + 12-methyl-trans-tridec-2-enoyl-ACP => NAD + 12-methyl-tridecanoyl-ACP | cytosol | 1.3.1.0 | 1614_._7_._peg_._714 | -
rxn05429_c: 12-methyl-tridecanoyl-ACP:malonyl-[acyl-carrier-protein] C-acyltransferase (decarboxylating) | Malonyl-acyl-carrierprotein- + 12-methyl-tridecanoyl-ACP => CO2 + ACP + 14-methyl-3-oxo-pentadecanoyl-ACP | cytosol | 2.3.1.0 | (1614_._7_._peg_._121 or 1614_._7_._peg_._719) and (1614_._7_._peg_._125 or 1614_._7_._peg_._717) | -
rxn06870_c: [Protein]-L-serine epimerase | Protein serine <=> [Protein]-D-serine | cytosol | 5.1.1.16 | 1614_._7_._peg_._742 | -
rxn00773_c: ADP:D-ribose-5-phosphate adenylyltransferase | ADP + ribose-5-phosphate <=> Phosphate + ADPribose | cytosol | 2.7.7.35 | 1614_._7_._peg_._950 | -
rxn06728_c: CMP-N-acetylneuraminate:alpha-N-acetylneuraminyl-2,3-beta-D-galactoside alpha-2,8-N-acetylneuraminyltransferase | CMP-N-acetylneuraminate + alpha-N-Acetylneuraminyl-2,3-beta-D-galactosyl-R <=> CMP + H+ + alpha-N-Acetylneuraminyl-2,8-alpha-N-acetylneuraminyl-2,3-beta-D- galactosyl-R | cytosol | 2.4.99.8 | 1614_._7_._peg_._541 | -
rxn02391_c: Lysolecithin 2,3-acylmutase | 3-Lysolecithin <=> 2-Lysolecithin | cytosol | 5.4.1.1 | 1614_._7_._peg_._835 | -
rxn10223_c: isopentadecanoyl-phosphatidate cytidylyltransferase | CTP + 1,2-diisopentadecanoyl-sn-glycerol 3-phosphate <=> PPi + H+ + CDP-1,2-diisopentadecanoylglycerol | cytosol | 2.7.7.41 | 1614_._7_._peg_._110 | -
rxn10262_c: isopentadecanoyl-CDPdiacylglycerol:sn-glycerol-3-phosphate 3-phosphatidyltransferase | Glycerol-3-phosphate + CDP-1,2-diisopentadecanoylglycerol <=> CMP + Diisopentadecanoylphosphatidylglycerophosphate | cytosol | 2.7.8.5 | 1614_._7_._peg_._763 | -
rxn01480_c: 3-Hydroxy-2-methylpropanoate:NAD+ oxidoreductase | NAD + 3-Hydroxyisobutyrate <=> NADH + H+ + 3-Oxo-2-methylpropanoate | cytosol | 1.1.1.31 | 1614_._7_._peg_._825 | -
rxn05447_c: 8-methyl-trans-non-2-enoyl-ACP:NAD+ oxidoreductase (A-specific) | NADH + H+ + 8-methyl-trans-non-2-enoyl-ACP => NAD + 8-methyl-nonanoyl-ACP | cytosol | 1.3.1.0 | 1614_._7_._peg_._714 | -
rxn05421_c: 8-methyl-nonanoyl-ACP:malonyl-[acyl-carrier-protein] C-acyltransferase (decarboxylating) | Malonyl-acyl-carrierprotein- + 8-methyl-nonanoyl-ACP => CO2 + ACP + 10-methyl-3-oxo-undecanoyl-ACP | cytosol | 2.3.1.0 | (1614_._7_._peg_._121 or 1614_._7_._peg_._719) and (1614_._7_._peg_._125 or 1614_._7_._peg_._717) | -
rxn03409_c: Undecaprenyl-diphospho-N-acetylmuramoyl-(N-acetylglucosamine)- | ATP + NH3 + Undecaprenyl-diphospho-N-acetylmuramoyl--N-acetylglucosamine-L-ala-D-glu-meso-2-6-diaminopimeloyl-D-ala-D-ala => ADP + Phosphate + H+ + Undecaprenyl-diphospho-N-acetylmuramoyl-(N-acetylglucosamine)-L-alanyl-D-glutaminyl-meso-2,6-diaminopimeloyl-D-alanyl-D-alanine | cytosol | 6.3.1.2 | 1614_._7_._peg_._934 | -
rxn10052_c: adenylate kinase (Inorganic triphosphate) | AMP + Triphosphate <=> ADP + PPi | cytosol | - | 1614_._7_._peg_._988 | -
rxn04133_c: rxn04133 | H2O + 5-Hydroxyisourate => CO2 + H+ + Allantoin | cytosol | - | - | -
rxn09296_c: hydrogen peroxide reductase (thioredoxin) | H2O2 + trdrd => 2 H2O + trdox | cytosol | 1.11.1.- | Thioredoxin or Thioredoxin | -
rxn05464_c: trans-Octodec-2-enoyl-ACP:NAD+ oxidoreductase (A-specific) | NADH + H+ + trans-Octodec-2-enoyl-ACP => NAD + Octodecanoyl-ACP | cytosol | 1.3.1.0 | 1614_._7_._peg_._714 | -
rxn06759_c: rxn06759 | CMP-N-acetylneuraminate + GM1 <=> CMP + H+ + GD1b | cytosol | 2.4.99.8 | 1614_._7_._peg_._541 | -
rxn08307_c: CDP-diacylglycerol synthetase (n-C14:0) | CTP + 1,2-ditetradecanoyl-sn-glycerol 3-phosphate <=> PPi + H+ + CDP-1,2-ditetradecanoylglycerol | cytosol | 2.7.7.41 | 1614_._7_._peg_._110 | -
rxn09109_c: Phosphatidylglycerol synthase (n-C14:0) | Glycerol-3-phosphate + CDP-1,2-ditetradecanoylglycerol <=> CMP + Phosphatidylglycerophosphate ditetradecanoyl | cytosol | 2.7.8.5 | 1614_._7_._peg_._763 | -
rxn04049_c: precorrin-5 C1-methyltransferase | S-Adenosyl-homocysteine + H+ + Acetaldehyde + Cobalt-precorrin 6 => H2O + S-Adenosyl-L-methionine + Cobalt-precorrin 5 | cytosol | 2.1.1.- | - | -
rxn04046_c: Cobalt-precorrin-2 C(20)-methyltransferase | S-Adenosyl-homocysteine + Cobalt-precorrin 3 => S-Adenosyl-L-methionine + 2 H+ + Cobalt-precorrin 2 | cytosol | 2.1.1.151 | - | -
rxn13661_c: S-adenosylmethione:2-demthylmenaquinone methyltransferase (menaquinone 7) | S-Adenosyl-homocysteine + H+ + Menaquinone 7 => S-Adenosyl-L-methionine + 2dmmq7 | cytosol | - | - | -
rxn05267_c: 1,4-dihydroxy-2-naphthoate octaprenyltransferase | NADH + CO2 + PPi + H+ + 2dmmq7 => NAD + 1-4-Dihydroxy-2-naphthoate + all-trans-Heptaprenyl diphosphate | cytosol | - | - | -
rxn12224_c: 2-octaprenyl-6-methoxyphenol hydroxylase | O2 + 2-Octaprenyl-6-methoxyphenol => H2O + 2-Octaprenyl-6-methoxy-1,4-benzoquinone | cytosol | - | - | -
rxn08822_c: Lysophospholipase L2 (2-acylglycerophosphotidate, n-C18:0) | 2 H+ + Glycerol-3-phosphate + ocdca => H2O + 2-octadecanoyl-sn-glycerol 3-phosphate | cytosol | 3.1.1.5 | - | -
rxn09128_c: Phospholipase A1 (phosphatidate, n-C18:0) (periplasm) | H+ + ocdca + 2-octadecanoyl-sn-glycerol 3-phosphate => H2O + 1,2-dioctadecanoyl-sn-glycerol 3-phosphate | cytosol | 3.1.1.32 | - | -
rxn08311_c: CDP-diacylglycerol synthetase (n-C18:0) | CTP + 1,2-dioctadecanoyl-sn-glycerol 3-phosphate <=> PPi + H+ + CDP-1,2-dioctadecanoylglycerol | cytosol | 2.7.7.41 | 1614_._7_._peg_._110 | -
rxn09113_c: Phosphatidylglycerol synthase (n-C18:0) | Glycerol-3-phosphate + CDP-1,2-dioctadecanoylglycerol <=> CMP + Phosphatidylglycerophosphate dioctadecanoyl | cytosol | 2.7.8.5 | 1614_._7_._peg_._763 | -
rxn09106_c: phosphatidylglycerol phosphate phosphatase (n-C18:0) | H2O + Phosphatidylglycerophosphate dioctadecanoyl => Phosphate + H+ + Phosphatidylglycerol dioctadecanoyl | cytosol | 3.1.3.27 | - | -
rxn10336_c: stearoyl-cardiolipin synthase | 2 Phosphatidylglycerol dioctadecanoyl => Glycerol + Stearoylcardiolipin (B. subtilis) | cytosol | - | - | -
rxn09210_c: Phosphatidylserine syntase (n-C18:0) | L-Serine + CDP-1,2-dioctadecanoylglycerol => CMP + 2 H+ + phosphatidylserine dioctadecanoyl | cytosol | 2.7.8.8 | - | -
rxn09202_c: Phosphatidylserine decarboxylase (n-C18:0) | 2 H+ + phosphatidylserine dioctadecanoyl => CO2 + phosphatidylethanolamine dioctadecanoyl | cytosol | 4.1.1.65 | - | -
rxn08299_c: diacylglycerol kinase (n-C18:0) | ADP + 1,2-dioctadecanoyl-sn-glycerol 3-phosphate => ATP + 1,2-Diacyl-sn-glycerol dioctadecanoyl | cytosol | 2.7.1.107 | - | -
rxn10282_c: stearoyl-UDP-glucosyltransferase (monoglucosyl) | UDP-glucose + 1,2-Diacyl-sn-glycerol dioctadecanoyl => UDP + Monoglucosyl-1,2 distearoylglycerol | cytosol | - | - | -
rxn10273_c: stearoyl-UDP-glucosyltransferase (diglucosyl) | UDP-glucose + Monoglucosyl-1,2 distearoylglycerol => UDP + Diglucosyl-1,2 distearoylglycerol | cytosol | - | - | -
rxn10291_c: stearoyl-lipoteichoic acid synthesis (n=24), linked, unsubstituted | 24 CDPglycerol + Diglucosyl-1,2 distearoylglycerol => 24 CMP + 24 H+ + Stearoyllipoteichoic acid (n=24), linked, unsubstituted | cytosol | 2.7.8.12 | - | -
rxn10318_c: stearoyl-lipoteichoic acid synthesis (n=24), unlinked, D-alanine substituted | 24 ATP + 24 D-Alanine + Stearoyllipoteichoic acid (n=24), linked, unsubstituted => 24 PPi + 24 AMP + 48 H+ + Stearoyllipoteichoic acid (n=24), linked, D-alanine substituted | cytosol | - | - | -
rxn10300_c: stearoyl-lipoteichoic acid synthesis (n=24), linked, glucose substituted | 24 UDP-glucose + Stearoyllipoteichoic acid (n=24), linked, unsubstituted => 24 UDP + Stearoyllipoteichoic acid (n=24), linked, glucose substituted | cytosol | 2.4.1.52 | - | -
rxn10309_c: stearoyl-lipoteichoic acid synthesis (n=24), linked, N-acetylglucosamine substituted | 24 UDP-N-acetylglucosamine + Stearoyllipoteichoic acid (n=24), linked, unsubstituted => 24 UDP + Stearoyllipoteichoic acid (n=24), linked, N-acetyl-D-glucosamine | cytosol | 2.7.8.- | - | -
rxn10197_c: TECA4S | H2O + 30 UDP-glucose + 30 UDP-N-acetyl-D-galactosamine => 30 UDP + 30 H+ + 30 UMP + tcam | cytosol | - | - | -
rxn10192_c: CDP-glycerol:poly(glycerophosphate) glycerophosphotransferase | 45 CDPglycerol + N-Acetyl-beta-D-mannosaminyl-1,4-N-acetyl-D- glucosaminyldiphosphoundecaprenol => 45 CMP + 45 H+ + Prenol-45n teichoic acid | cytosol | 2.7.8.12 | - | -
rxn10191_c: D-alanine-poly(phosphoribitol) ligase | 45 ATP + 45 D-Alanine + Prenol-45n teichoic acid => 45 PPi + 45 AMP + 90 H+ + Prenol-45n teichoic acid-alanine substituted | cytosol | 6.1.1.13 | - | -
rxn10193_c: Poly(glycerol-phosphate) alpha-glucosyltransferase | 45 UDP-glucose + Prenol-45n teichoic acid => 45 UDP + Prenol-45n teichoic acid-glucose substituted | cytosol | 2.4.1.52 | - | -
rxn10482_c: cob(II)yrinic acid a,c-diamide reductase | NAD + H+ + 2 Cob(I)yrinate diamide => NADH + 2 Cob(II)yrinate diamide | cytosol | - | - | -
rxn04051_c: precorrin-6Y C5,15-methyltransferase (decarboxylating) | CO2 + 2 S-Adenosyl-homocysteine + H+ + Cobalt-precorrin 8 => 2 S-Adenosyl-L-methionine + Cobalt-precorrin 6B | cytosol | 2.1.1.132 | - | -
rxn12225_c: 2-octaprenylphenol hydroxylase | O2 + 2 2-Octaprenylphenol => 2 2-Octaprenyl-6-hydroxyphenol | cytosol | - | - | -
rxn00137_c: Adenosine 3',5'-bisphosphate 3'-phosphohydrolase | H2O + Adenosine 3-5-bisphosphate => Phosphate + AMP | cytosol | 3.1.3.7 | - | -
rxn06672_c: biotin-carboxyl-carrier-protein:carbon-dioxide ligase (ADP-forming) | ATP + H2CO3 + Holo-[carboxylase] <=> ADP + Phosphate + H+ + Carboxybiotin-carboxyl-carrier protein | cytosol | 6.3.4.14 | 1614_._7_._peg_._118 or 1614_._7_._peg_._721 | -
rxn06673_c: Acetyl-CoA:carbon-dioxide ligase (ADP-forming) | Acetyl-CoA + Carboxybiotin-carboxyl-carrier protein => Malonyl-CoA + Holo-[carboxylase] | cytosol | 6.4.1.2 | 1614_._7_._peg_._2 | -